One subsystem of EMBL GEMs Anaerococcus obesiensis ph10, a genome-scale metabolic model of Anaerococcus obesiensis ph10: 5 reactions and 2 genes.
The model file names no subsystems; reactions are grouped by the subsystem or pathway that their identifiers have in BiGG, VMH, KEGG or MetaCyc, so a group may be only a fragment of its pathway.

1. Acetyl CoA C acyltransferase  decanoyl CoA, EC 2.3.1.16
   Acetyl-CoA + Decanoyl CoA <=> 3-Oxododecanoyl-CoA + CoA  (cytosol)

2. Acetyl CoA C acyltransferase  dodecanoyl CoA
   Acetyl-CoA + Dodecanoyl CoA n C120CoA <=> 3-Oxotetradecanoyl-CoA + CoA  (cytosol)

3. Acyl CoA dehydrogenase  2 methylbutnoyl CoA, EC 1.3.99.2
   O2 + 2 2-Methylbutanoyl-CoA => 2 H2O + 2 Trans-2-Methylbut-2-enoyl-CoA  (cytosol)
   Genes: WP_019118130.1

4. Acyl CoA dehydrogenase  decanoyl CoA, EC 1.1.1, 1.3.99.3
   NAD+ + Decanoyl CoA <=> Trans-Dec-2-enoyl-CoA + H+ + NADH  (cytosol)
   Genes: WP_004838285.1 or WP_019118130.1

5. Acyl CoA dehydrogenase  dodecanoyl CoA
   NAD+ + Dodecanoyl CoA n C120CoA <=> H+ + NADH + Trans Dodec 2 enoyl CoA  (cytosol)
   Genes: WP_004838285.1 or WP_019118130.1

Genes: WP_019118130.1, WP_004838285.1

Subsystem: Lipids